# De Novo Triacylglycerol Biosynthesis TG(15:0/24:0/18:3(6Z,9Z,12Z)) (SMP0151491, PW153160)

Organism: Bos taurus
Category: Metabolite Pathway / Metabolic
Propagated by homology from SMP0017090

## Reactions among these elements
1. Dihydroxyacetone phosphate + NADH => Glycerol 3-phosphate + NAD; enzyme: Glycerol-3-phosphate dehydrogenase [NAD(+)], cytoplasmic (GPD1)
2. Pentadecanoyl-CoA + Glycerol 3-phosphate => Coenzyme A + LysoPA(15:0/0:0); enzyme: Glycerol-3-phosphate acyltransferase (GNPAT), glycerol-3-phosphate acyltransferase
3. LysoPA(15:0/0:0) + Tetracosanoyl-CoA   => Coenzyme A + PA(15:0/24:0); enzyme: 1-Acyl-sn-glycerol-3-phosphate acyltransferase (AGPAT1)
4. PA(15:0/24:0) + Water => DG(15:0/24:0/0:0) + Phosphate; enzyme: Phosphatidate phosphatase
5. DG(15:0/24:0/0:0) + γ-Linolenoyl-CoA => TG(15:0/24:0/18:3(6Z,9Z,12Z)) + Coenzyme A; enzyme: Diacylglycerol O-acyltransferase

## Proteins
Glycerol-3-phosphate dehydrogenase [NAD(+)], cytoplasmic (GPD1, Q5EA88)

## Metabolites
Coenzyme A; DG(15:0/24:0/0:0); Dihydroxyacetone phosphate; Glycerol 3-phosphate; Hydrogen Ion; LysoPA(15:0/0:0); NAD; NADH; PA(15:0/24:0); Pentadecanoyl-CoA; Phosphate; Tetracosanoyl-CoA  ; TG(15:0/24:0/18:3(6Z,9Z,12Z)); Water; γ-Linolenoyl-CoA

## Description
A triglyceride (TG, triacylglycerol, TAG, or triacylglyceride) is an ester derived from glycerol and three fatty acids. Triglycerides are the main constituents of body fat in humans and other animals, as well as vegetable fat. They are also present in the blood to enable the bidirectional transference of adipose fat and blood glucose from the liver, and are a major component of human skin oils. (Wikipedia) De novo biosynthesis of triglycerides is also known as the phosphatidic acid pathway, and it is mainly associated with the liver and adipose tissue. All membrane-localized enzymes are coloured dark green in the image. First, dihydroxyacetone phosphate (or glycerone phosphate) from glycolysis is used by the cytosolic enzyme glycerol-3-phosphate dehydrogenase [NAD(+)] to synthesize sn-glycerol 3-phosphate. Second, the mitochondrial outer membrane enzyme glycerol-3-phosphate acyltransferase esterifies an acyl-group to the sn-1 position of sn-glycerol 3-phosphate to form 1-acyl-sn-glycerol 3-phosphate (lysophosphatidic acid or LPA). The next three steps are localized to the endoplasmic reticulum membrane. The enzyme 1-acyl-sn-glycerol-3-phosphate acyltransferase converts LPA into phosphatidic acid (1,2-diacyl-sn-glycerol 3-phosphate) by esterifying an acyl-group to the sn-2 position of the glycerol backbone. Next, magnesium-dependent phosphatidate phosphatase catalyzes the conversion of phosphatidic acid into diacylglycerol. Last, the enzyme diacylglycerol O-acyltransferase synthesizes triacylglycerol from diacylglycerol and a fatty acyl-CoA.

## References
PMID 16305752, PMID 16276094, PMID 11860120, PMID 19393038, PMID 11827942, PMID 12077321